One subsystem of AGORA2 Escherichia coli KTE138, a genome-scale metabolic model of Escherichia coli KTE138, version 2.01: 15 reactions and 21 genes.

1. 4-amino-5-hydroxymethyl-2-methylpyrimidine synthetase
   5-amino-1-(5-phospho-D-ribosyl)imidazole + H2O => 4-Amino-5-hydroxymethyl-2-methylpyrimidine + glycolaldehyde + 0.5 O2 + phosphate  (cytosol)
   Genes: WK1_RS01930

2. hydroxymethylpyrimidine kinase (ATP), EC 2.7.1.49
   4-Amino-5-hydroxymethyl-2-methylpyrimidine + ATP => 4-Amino-2-methyl-5-phosphomethylpyrimidine + ADP + H+  (cytosol)
   Genes: WK1_RS11250

3. phosphomethylpyrimidine kinase, EC 2.7.4.7
   4-Amino-2-methyl-5-phosphomethylpyrimidine + ATP => 2-Methyl-4-amino-5-hydroxymethylpyrimidine diphosphate + ADP  (cytosol)
   Genes: 1169388.3.2152_18.peg

4. thiamine-phosphate diphosphorylase, EC 2.5.1.3
   2-Methyl-4-amino-5-hydroxymethylpyrimidine diphosphate + 4-Methyl-5-(2-phosphoethyl)-thiazole + H+ => Diphosphate + Thiamin monophosphate  (cytosol)
   Genes: WK1_RS01935

5. Thiamin Phosphatase, EC 3.1.3.1, 3.1.3.100, 3.1.3.2
   H2O + Thiamin monophosphate => phosphate + Thiamin  (cytosol)

6. thiamine kinase, EC 2.7.1.89
   ATP + Thiamin => ADP + H+ + Thiamin monophosphate  (cytosol)
   Genes: WP_001116551.1 or WK1_RS16365

7. thiamine-phosphate kinase, EC 2.7.4.16
   ATP + Thiamin monophosphate => ADP + Thiamine diphosphate  (cytosol)
   Genes: WK1_RS19775

8. Thiamine-phosphate diphosphorylase
   2-Methyl-4-amino-5-hydroxymethylpyrimidine diphosphate + 4-Methyl-5-[2-(phosphonooxy)ethyl]-1,3-thiazole-2-carboxylate + 2 H+ <=> CO2 + Diphosphate + Thiamin monophosphate  (cytosol)
   Genes: 1169388.3.4087_5.peg

9. thiaminase, EC 3.5.99.2
   H2O + Thiamin => 4-Amino-5-hydroxymethyl-2-methylpyrimidine + 4-Methyl-5-(2-hydroxyethyl)-thiazole + H+  (cytosol)
   Genes: WP_000766900.1 or WK1_RS18455 or WP_001237072.1

10. hydroxyethylthiazole kinase, EC 2.7.1.50
   4-Methyl-5-(2-hydroxyethyl)-thiazole + ATP => 4-Methyl-5-(2-phosphoethyl)-thiazole + ADP + H+  (cytosol)
   Genes: WP_001195602.1 or WK1_RS11245

11. 4-amino-2-methyl-5-phosphomethylpyrimidine synthetase
   5-amino-1-(5-phospho-D-ribosyl)imidazole + H2O + NAD+ => 4-Amino-2-methyl-5-phosphomethylpyrimidine + 2 Formate + 3 H+ + NADH  (cytosol)

12. 4-amino-2-methyl-5-phosphomethylpyrimidine synthetase
   5-amino-1-(5-phospho-D-ribosyl)imidazole + S-Adenosyl-L-methionine => 4-Amino-2-methyl-5-phosphomethylpyrimidine + carbon monoxide + 5-Deoxyadenosine + Formate + 2 H+ + L-methionine  (cytosol)
   Genes: 1169388.3.4088_16.peg

13. tRNA uracil 4-sulfurtransferase
   Adenylyl-[ThiS protein] + S-sulfanylcysteine-[IscS protein] + NADPH <=> AMP + HS-[IscS protein] + NADP+ + Thiocarboxy-[ThiS protein]  (cytosol)
   Genes: 1169388.3.402_21.peg

14. Thiazole synthase
   1-deoxy-D-xylulose 5-phosphate + Iminoglycine + Thiocarboxy-[ThiS protein] <=> 2-[(2R,5Z)-2-Carboxy-4-methylthiazol-5(2H)-ylidene]ethyl phosphate + 2 H2O + H+ + [ThiS protein]  (cytosol)
   Genes: 1169388.3.4084.peg

15. thiazole phosphate synthesis
   ATP + L-cysteine + 1-deoxy-D-xylulose 5-phosphate + L-tyrosine => 4-Hydroxy-benzyl alcohol + 4-Methyl-5-(2-phosphoethyl)-thiazole + L-alanine + AMP + CO2 + H2O + H+ + Diphosphate  (cytosol)
   Genes: unknown gene and WP_000144565.1 and (WP_001166232.1 or WK1_RS01945) and unknown gene and WK1_RS01940 and WK1_RS01950

Genes: WK1_RS01930, 1169388.3.4088_16.peg, 1169388.3.4084.peg, WP_001195602.1, WK1_RS11245, WK1_RS11250, 1169388.3.2152_18.peg, 1169388.3.402_21.peg, WP_000144565.1, WP_001166232.1, WK1_RS01945, WK1_RS01940, WK1_RS01950, WP_001116551.1, WK1_RS16365, WP_000766900.1, WK1_RS18455, WP_001237072.1, WK1_RS19775, WK1_RS01935, 1169388.3.4087_5.peg

Subsystem: Thiamine metabolism